AGORA2 Brevibacillus agri 5 2: Pentose and glucuronate interconversions
Organism: Brevibacillus agri 5 2
8 reactions and 13 genes.

1. L-arabinitol:NADP oxidoreductase (ABTOXy), EC 1.1.1.21
   L-arabinitol + Nicotinamide adenine dinucleotide phosphate <-> L-arabinose + proton + Nicotinamide adenine dinucleotide phosphate - reduced  (cytosol)
   Genes: g.240096.CDS.722 or g.240096.CDS.5167
   MetaNetX MNXR757

2. L-arabinose isomerase (ARAI), EC 5.3.1.4
   L-arabinose <-> L-Ribulose  (cytosol)
   Genes: g.240096.CDS.2106 or g.240096.CDS.2222
   MetaNetX MNXR5440

3. D ribose aldose ketose isomerase (DRIBI)
   D-ribose <-> D-ribulose  (cytosol)
   Genes: g.240096.CDS.75
   MetaNetX MNXR71594

4. Mannonate oxidoreductase (MANAO), EC 1.1.1.57
   D-Mannonate + Nicotinamide adenine dinucleotide <-> D-Fructuronate + proton + Nicotinamide adenine dinucleotide - reduced  (cytosol)
   Genes: g.240096.CDS.2110
   MetaNetX MNXR3421

5. D-mannonate hydrolyase (MNNH), EC 4.2.1.8
   D-Mannonate -> 2-Dehydro-3-deoxy-D-gluconate + Water  (cytosol)
   Genes: g.240096.CDS.2306
   MetaNetX MNXR3617

6. 2-dehydro-3-deoxygluconokinase (DDGLK), EC 2.7.1.178, 2.7.1.45
   2-Dehydro-3-deoxy-D-gluconate + ATP -> 2-Dehydro-3-deoxy-D-gluconate 6-phosphate + ADP + proton  (cytosol)
   Genes: g.240096.CDS.2004

7. UDPglucoseNAD+ oxidoreductase (UDPGDr), EC 1.1.1.22
   Water + 2 Nicotinamide adenine dinucleotide + UDPglucose <-> 3 proton + 2 Nicotinamide adenine dinucleotide - reduced + UDP-D-glucuronate  (cytosol)
   Genes: g.240096.CDS.191 or g.240096.CDS.3272 or g.240096.CDS.349 or g.240096.CDS.1130
   MetaNetX MNXR70030

8. xylose isomerase (XYLI1), EC 5.3.1.5
   aldehydo-D-xylose <-> D-xylulose  (cytosol)
   Genes: g.240096.CDS.2176
   MetaNetX MNXR93714